# Cardiolipin Biosynthesis CL(18:0/14:0/20:3(11Z,14Z,17Z)/18:2(9Z,12Z)) (SMP0289319)

Organism: Mus musculus
Category: Metabolite Pathway / Metabolic

## Description
Cardiolipin (CL) is an important component of the inner mitochondrial membrane where it constitutes about 20% of the total lipid composition. It is essential for the optimal function of numerous enzymes that are involved in mitochondrial energy metabolism (Wikipedia). Cardiolipin biosynthesis occurs mainly in the mitochondria, but there also exists an alternative synthesis route for CDP-diacylglycerol that takes place in the endoplasmic reticulum. This second route may supplement this pathway. All membrane-localized enzymes are coloured dark green in the image. First, dihydroxyacetone phosphate (or glycerone phosphate) from glycolysis is used by the cytosolic enzyme glycerol-3-phosphate dehydrogenase [NAD(+)] to synthesize sn-glycerol 3-phosphate. Second, the mitochondrial outer membrane enzyme glycerol-3-phosphate acyltransferase esterifies an acyl-group to the sn-1 position of sn-glycerol 3-phosphate to form 1-acyl-sn-glycerol 3-phosphate (lysophosphatidic acid or LPA). Third, the enzyme 1-acyl-sn-glycerol-3-phosphate acyltransferase converts LPA into phosphatidic acid (PA or 1,2-diacyl-sn-glycerol 3-phosphate) by esterifying an acyl-group to the sn-2 position of the glycerol backbone. PA is then transferred to the inner mitochondrial membrane to continue cardiolipin synthesis. Fourth, magnesium-dependent phosphatidate cytidylyltransferase catalyzes the conversion of PA into CDP-diacylglycerol. Fifth, CDP-diacylglycerol--glycerol-3-phosphate 3-phosphatidyltransferase synthesizes phosphatidylglycerophosphate (PGP). Sixth, phosphatidylglycerophosphatase and protein-tyrosine phosphatase dephosphorylates PGP to form phosphatidylglycerol (PG). Last, cardiolipin synthase catalyzes the synthesis of cardiolipin by transferring a phosphatidyl group from a second CDP-diacylglycerol to PG. It requires a divalent metal cation cofactor.

## Reactions among these elements
1. Dihydroxyacetone phosphate + NADH => Glycerol 3-phosphate + NAD; catalyst: Glycerol-3-phosphate dehydrogenase [NAD(+)], cytoplasmic (Gpd1)

## Proteins
Glycerol-3-phosphate dehydrogenase [NAD(+)], cytoplasmic (Gpd1, P13707); Glycerol-3-phosphate dehydrogenase [NAD(+)], cytoplasmic (Gpd1, Q5DTS5); 1-Acyl-sn-glycerol-3-phosphate acyltransferase epsilon (Agpat5, Q9D1E8); 1-acyl-sn-glycerol-3-phosphate acyltransferase epsilon (Agpat5, Q8CGN6); Phosphatidate cytidylyltransferase 2 (Cds2, Q99L43); Phosphatidate cytidylyltransferase 2 (Cds2, Q6NSU1); CDP-diacylglycerol--glycerol-3-phosphate 3-phosphatidyltransferase, mitochondrial (Pgs1, Q8BHF7); CDP-diacylglycerol--glycerol-3-phosphate 3-phosphatidyltransferase, mitochondrial (Pgs1, Q8R4R7); Phosphatidylglycerophosphatase and protein-tyrosine phosphatase 1 (Ptpmt1, Q66GT5); Phosphatidylglycerophosphatase and protein-tyrosine phosphatase 1 (Ptpmt1, Q9D622); Glycerol-3-phosphate acyltransferase; Cardiolipin synthase

## Genes in the diagram
Gpam, Crls1

## Metabolites
CDP-DG(18:0/14:0); Coenzyme A; Cytidine monophosphate; Cytidine triphosphate; Dihydroxyacetone phosphate; Glycerol 3-phosphate; Heptadecanoyl-CoA; Hydrogen Ion; LysoPA(18:0/0:0); NAD; NADH; PA(18:0/14:0); PG(16:0/16:0); PGP(18:0/14:0); Phosphate; Pyrophosphate; Tetradecanoyl-CoA ; Water

## References
PMID 3027100, PMID 3755721, PMID 3015943, PMID 1721057, PMID 16682971, PMID 16141072